Tyrosine Biosynthesis (PW327504)

Organism: Fusobacterium nucleatum subsp. animalis 7_1
Category: Metabolic
Propagated by homology from PW000806

Summary
Tyrosine is one of the amino acid used in protein synthesis. The tyrosine biosynthesis pathways is connected with the chorismate biosynthesis pathway. Chorismate biosynthesis produce the chorismate, which can further be converted to prephenate by T-protein. Combined with cofactor, NAD, prephenate has been further converted to 4-Hydroxyphenylpyruvic acid by T-protein with generated NADH and carbon dioxide. Tyrosine aminotransferase catalyzes 4-Hydroxyphenylpyruvic acid to tyrosine, and also converts glutamic acid to oxoglutaric acid. Tyrosine will be further catalyzed into various molecules such as 2-iminoacetate, p-Cresol, 5'Deoxyadenosine and L-Methionine; or it will be exported from cell via the lysine exporter.